One subsystem of Model Exported from COBRA Toolbox (emilpaulitz/PCM), a genome-scale metabolic model of an organism or community that the file does not name: 3 reactions and 6 genes.

1. Carbamoyl-phosphate:L-ornithine carbamoyltransferase, EC 2.1.3.3
   L-Ornithine + Carbamoyl phosphate <=> Orthophosphate + L-Citrulline  (chloroplast)
   Genes: LOC100846818

2. CBP synthase, EC 6.3.5.5
   H2O, water + 2 Adenosine 5-triphosphate + Glutamine + Bicarbonate => 2 Adenosine 5-diphosphate + Orthophosphate + Glutamate + 2 H+, proton + Carbamoyl phosphate  (chloroplast)
   Genes: lcl_NC_016132.3_prot_XP_003569229.1_5484 and At3g27740

3. Gln synthetase, EC 6.3.1.2
   Adenosine 5-triphosphate + Ammonia + Glutamate => Adenosine 5-diphosphate + Orthophosphate + Glutamine + H+, proton  (chloroplast)
   Genes: LOC100842712 or lcl_NC_016133.3_prot_XP_010236151.1_8357 or lcl_NC_016135.3_prot_XP_003580719.1_3159

Genes: LOC100846818, lcl_NC_016132.3_prot_XP_003569229.1_5484, At3g27740, LOC100842712, lcl_NC_016133.3_prot_XP_010236151.1_8357, lcl_NC_016135.3_prot_XP_003580719.1_3159

Subsystem: MetaCyc:ornithine-citrulline shuttle